One subsystem of AGORA2 Escherichia coli 95 0183, a genome-scale metabolic model of Escherichia coli 95 0183, version 2.01: 1141 reactions (part 1 of 6).

reaction | equation | compartment | EC | gene rule | PMID
1,5-Diaminopentane diffusion extracellular to periplasm | 1,5-Diaminopentane [extracellular space] <-> 1,5-Diaminopentane [periplasm] | several | - | - | -
Lysine/Cadaverine antiporter, periplasmatic | 1,5-Diaminopentane [cytosol] + proton [periplasm] + L-lysine [periplasm] <-> 1,5-Diaminopentane [periplasm] + proton [cytosol] + L-lysine [cytosol] | several | - | - | -
L-lysine reversible transport via proton symport, periplasmatic | proton [periplasm] + L-lysine [periplasm] <-> proton [cytosol] + L-lysine [cytosol] | several | - | - | -
L-lysine transport out via proton antiport (cytoplasm to extracellular), periplasmatic | proton [periplasm] + L-lysine [cytosol] -> proton [cytosol] + L-lysine [periplasm] | several | - | - | -
L-lysine diffusion extracellular to periplasm | L-lysine [extracellular space] <-> L-lysine [periplasm] | several | - | - | -
1,5-Diaminopentane (cadaverine) export, periplasmatic | 1,5-Diaminopentane [cytosol] -> 1,5-Diaminopentane [periplasm] | several | - | - | -
1-hydroxy S-ibuprofen-glucuronide diffusion extracellular to periplasm | 1-hydroxy S-ibuprofen-glucuronide [extracellular space] <-> 1-hydroxy S-ibuprofen-glucuronide [periplasm] | several | - | - | -
Glucuronate transport in via proton symport (in),1-hydroxy S-ibuprofen-glucuronide, periplasmatic | 1-hydroxy S-ibuprofen-glucuronide [periplasm] + proton [periplasm] -> 1-hydroxy S-ibuprofen-glucuronide [cytosol] + proton [cytosol] | several | - | - | -
beta-glucuronidase reaction product export,1-hydroxy S-ibuprofen, periplasmatic | 1-hydroxy S-ibuprofen [cytosol] -> 1-hydroxy S-ibuprofen [periplasm] | several | - | - | -
1-hydroxy S-ibuprofen diffusion extracellular to periplasm | 1-hydroxy S-ibuprofen [extracellular space] <-> 1-hydroxy S-ibuprofen [periplasm] | several | - | - | -
1-OH-midazolam-glucuronide diffusion extracellular to periplasm | 1-OH-midazolam-glucuronide [extracellular space] <-> 1-OH-midazolam-glucuronide [periplasm] | several | - | - | -
Glucuronate transport in via proton symport 1-OH-midazolam-glucuronide, periplasmatic | 1-OH-midazolam-glucuronide [periplasm] + proton [periplasm] -> 1-OH-midazolam-glucuronide [cytosol] + proton [cytosol] | several | - | - | -
beta-glucuronidase reaction product export 1-OH-midazolam, periplasmatic | 1-OH-midazolam [cytosol] -> 1-OH-midazolam [periplasm] | several | - | - | -
1-OH-midazolam diffusion extracellular to periplasm | 1-OH-midazolam [extracellular space] <-> 1-OH-midazolam [periplasm] | several | - | - | -
2-Dehydro-3-deoxy-D-gluconate diffusion extracellular to periplasm | 2-Dehydro-3-deoxy-D-gluconate [extracellular space] <-> 2-Dehydro-3-deoxy-D-gluconate [periplasm] | several | - | - | -
2-dehydro-3-deoxy-D-gluconate transport via proton symport, reversible, periplasmatic | 2-Dehydro-3-deoxy-D-gluconate [periplasm] + proton [periplasm] <-> 2-Dehydro-3-deoxy-D-gluconate [cytosol] + proton [cytosol] | several | - | - | -
2-Demethylmenaquinone 8 diffusion extracellular to periplasm | 2-Demethylmenaquinone 8 [extracellular space] <-> 2-Demethylmenaquinone 8 [periplasm] | several | - | - | -
2-Demethylmenaquinone 8 uptake via ABC transporter, periplasmatic | 2-Demethylmenaquinone 8 [periplasm] + ATP [cytosol] + Water [cytosol] -> 2-Demethylmenaquinone 8 [cytosol] + ADP [cytosol] + proton [cytosol] + hydrogenphosphate [cytosol] | several | - | - | -
2-hydroxy-atorvastatin-acyl-glucuronide diffusion extracellular to periplasm | 2-hydroxy-atorvastatin-acyl-glucuronide [extracellular space] <-> 2-hydroxy-atorvastatin-acyl-glucuronide [periplasm] | several | - | - | -
Glucuronate transport in via proton symport 2-hydroxy-atorvastatin-acyl-glucuronide, periplasmatic | 2-hydroxy-atorvastatin-acyl-glucuronide [periplasm] + proton [periplasm] -> 2-hydroxy-atorvastatin-acyl-glucuronide [cytosol] + proton [cytosol] | several | - | - | -
beta-glucuronidase reaction product export 2-hydroxy-atorvastatin-acid / ortho-hydroxy-atorvastatin acid, periplasmatic | 2-hydroxy-atorvastatin-acid / ortho-hydroxy-atorvastatin acid [cytosol] -> 2-hydroxy-atorvastatin-acid / ortho-hydroxy-atorvastatin acid [periplasm] | several | - | - | -
2-hydroxy-atorvastatin-acid / ortho-hydroxy-atorvastatin acid diffusion extracellular to periplasm | 2-hydroxy-atorvastatin-acid / ortho-hydroxy-atorvastatin acid [extracellular space] <-> 2-hydroxy-atorvastatin-acid / ortho-hydroxy-atorvastatin acid [periplasm] | several | - | - | -
2-hydroxy-atorvastatin-lactone-glucuronide diffusion extracellular to periplasm | 2-hydroxy-atorvastatin-lactone-glucuronide [extracellular space] <-> 2-hydroxy-atorvastatin-lactone-glucuronide [periplasm] | several | - | - | -
Glucuronate transport in via proton symport 2-hydroxy-atorvastatin-lactone-glucuronide, periplasmatic | 2-hydroxy-atorvastatin-lactone-glucuronide [periplasm] + proton [periplasm] -> 2-hydroxy-atorvastatin-lactone-glucuronide [cytosol] + proton [cytosol] | several | - | - | -
beta-glucuronidase reaction product export 2-hydroxy-atorvastatin-lactone / ortho-hydroxy-atorvastatin lactone, periplasmatic | 2-hydroxy-atorvastatin-lactone / ortho-hydroxy-atorvastatin lactone [cytosol] -> 2-hydroxy-atorvastatin-lactone / ortho-hydroxy-atorvastatin lactone [periplasm] | several | - | - | -
2-hydroxy-atorvastatin-lactone / ortho-hydroxy-atorvastatin lactone diffusion extracellular to periplasm | 2-hydroxy-atorvastatin-lactone / ortho-hydroxy-atorvastatin lactone [extracellular space] <-> 2-hydroxy-atorvastatin-lactone / ortho-hydroxy-atorvastatin lactone [periplasm] | several | - | - | -
2-hydroxy S-ibuprofen-glucuronide diffusion extracellular to periplasm | 2-hydroxy S-ibuprofen-glucuronide [extracellular space] <-> 2-hydroxy S-ibuprofen-glucuronide [periplasm] | several | - | - | -
Glucuronate transport in via proton symport (in),2-hydroxy S-ibuprofen-glucuronide, periplasmatic | 2-hydroxy S-ibuprofen-glucuronide [periplasm] + proton [periplasm] -> 2-hydroxy S-ibuprofen-glucuronide [cytosol] + proton [cytosol] | several | - | - | -
beta-glucuronidase reaction product export,2-hydroxy-S-ibuprofen, periplasmatic | 2-hydroxy-S-ibuprofen [cytosol] -> 2-hydroxy-S-ibuprofen [periplasm] | several | - | - | -
2-hydroxy-S-ibuprofen diffusion extracellular to periplasm | 2-hydroxy-S-ibuprofen [extracellular space] <-> 2-hydroxy-S-ibuprofen [periplasm] | several | - | - | -
2-Oxobutanoate diffusion extracellular to periplasm | 2-Oxobutanoate [extracellular space] <-> 2-Oxobutanoate [periplasm] | several | - | - | -
2-Oxobutanoate transport via proton symport, reversible, periplasmatic | 2-Oxobutanoate [periplasm] + proton [periplasm] <-> 2-Oxobutanoate [cytosol] + proton [cytosol] | several | - | - | -
2-Hydroxy Carbamazepine Glucuronide diffusion extracellular to periplasm | 2-Hydroxy Carbamazepine Glucuronide [extracellular space] <-> 2-Hydroxy Carbamazepine Glucuronide [periplasm] | several | - | - | -
Glucuronate transport in via proton symport 2-Hydroxy Carbamazepine Glucuronide, periplasmatic | 2-Hydroxy Carbamazepine Glucuronide [periplasm] + proton [periplasm] -> 2-Hydroxy Carbamazepine Glucuronide [cytosol] + proton [cytosol] | several | - | - | -
beta-glucuronidase reaction product export 2-Hydroxycarbamazepine, periplasmatic | 2-Hydroxycarbamazepine [cytosol] -> 2-Hydroxycarbamazepine [periplasm] | several | - | - | -
2-Hydroxycarbamazepine diffusion extracellular to periplasm | 2-Hydroxycarbamazepine [extracellular space] <-> 2-Hydroxycarbamazepine [periplasm] | several | - | - | -
2-Hydroxymetronidazole Glucuronide diffusion extracellular to periplasm | 2-Hydroxymetronidazole Glucuronide [extracellular space] <-> 2-Hydroxymetronidazole Glucuronide [periplasm] | several | - | - | -
Glucuronate transport in via proton symport 2-Hydroxymetronidazole Glucuronide, periplasmatic | 2-Hydroxymetronidazole Glucuronide [periplasm] + proton [periplasm] -> 2-Hydroxymetronidazole Glucuronide [cytosol] + proton [cytosol] | several | - | - | -
beta-glucuronidase reaction product export 2-Hydroxymetronidazole, periplasmatic | 2-Hydroxymetronidazole [cytosol] -> 2-Hydroxymetronidazole [periplasm] | several | - | - | -
2-Hydroxymetronidazole diffusion extracellular to periplasm | 2-Hydroxymetronidazole [extracellular space] <-> 2-Hydroxymetronidazole [periplasm] | several | - | - | -
L-dopa diffusion extracellular to periplasm | L-dopa [extracellular space] <-> L-dopa [periplasm] | several | - | - | -
L-Dopa/Dopamine antiport, periplasmatic | L-dopa [periplasm] + Dopamine [cytosol] <-> L-dopa [cytosol] + Dopamine [periplasm] | several | - | - | -
Dopamine diffusion extracellular to periplasm | Dopamine [extracellular space] <-> Dopamine [periplasm] | several | - | - | -
3-hydroxy S-ibuprofen-glucuronide diffusion extracellular to periplasm | 3-hydroxy S-ibuprofen-glucuronide [extracellular space] <-> 3-hydroxy S-ibuprofen-glucuronide [periplasm] | several | - | - | -
Glucuronate transport in via proton symport (in),3-hydroxy S-ibuprofen-glucuronide, periplasmatic | 3-hydroxy S-ibuprofen-glucuronide [periplasm] + proton [periplasm] -> 3-hydroxy S-ibuprofen-glucuronide [cytosol] + proton [cytosol] | several | - | - | -
beta-glucuronidase reaction product export,3-hydroxy S-ibuprofen, periplasmatic | 3-hydroxy S-ibuprofen [cytosol] -> 3-hydroxy S-ibuprofen [periplasm] | several | - | - | -
3-hydroxy S-ibuprofen diffusion extracellular to periplasm | 3-hydroxy S-ibuprofen [extracellular space] <-> 3-hydroxy S-ibuprofen [periplasm] | several | - | - | -
beta-glucuronidase reaction product export 3-methoxy-acetaminophen, periplasmatic | 3-methoxy-acetaminophen [cytosol] -> 3-methoxy-acetaminophen [periplasm] | several | - | - | -
3-methoxy-acetaminophen diffusion extracellular to periplasm | 3-methoxy-acetaminophen [extracellular space] <-> 3-methoxy-acetaminophen [periplasm] | several | - | - | -
3-Hydroxy Carbamazepine Glucuronide diffusion extracellular to periplasm | 3-Hydroxy Carbamazepine Glucuronide [extracellular space] <-> 3-Hydroxy Carbamazepine Glucuronide [periplasm] | several | - | - | -
Glucuronate transport in via proton symport 3-Hydroxy Carbamazepine Glucuronide, periplasmatic | 3-Hydroxy Carbamazepine Glucuronide [periplasm] + proton [periplasm] -> 3-Hydroxy Carbamazepine Glucuronide [cytosol] + proton [cytosol] | several | - | - | -
beta-glucuronidase reaction product export 3-Hydroxycarbamazepine, periplasmatic | 3-Hydroxycarbamazepine [cytosol] -> 3-Hydroxycarbamazepine [periplasm] | several | - | - | -
3-Hydroxycarbamazepine diffusion extracellular to periplasm | 3-Hydroxycarbamazepine [extracellular space] <-> 3-Hydroxycarbamazepine [periplasm] | several | - | - | -
3-Hydroxydesloratadine Glucuronide diffusion extracellular to periplasm | 3-Hydroxydesloratadine Glucuronide [extracellular space] <-> 3-Hydroxydesloratadine Glucuronide [periplasm] | several | - | - | -
Glucuronate transport in via proton symport 3-Hydroxydesloratadine Glucuronide, periplasmatic | 3-Hydroxydesloratadine Glucuronide [periplasm] + proton [periplasm] -> 3-Hydroxydesloratadine Glucuronide [cytosol] + proton [cytosol] | several | - | - | -
beta-glucuronidase reaction product export 3-Hydroxydesloratadine, periplasmatic | 3-Hydroxydesloratadine [cytosol] -> 3-Hydroxydesloratadine [periplasm] | several | - | - | -
3-Hydroxydesloratadine diffusion extracellular to periplasm | 3-Hydroxydesloratadine [extracellular space] <-> 3-Hydroxydesloratadine [periplasm] | several | - | - | -
3-Hydroxy N-Desethylamiodarone Glucuronide (3-Hydroxy_MDEA_Glc) (M15) diffusion extracellular to periplasm | 3-Hydroxy N-Desethylamiodarone Glucuronide (3-Hydroxy_MDEA_Glc) (M15) [extracellular space] <-> 3-Hydroxy N-Desethylamiodarone Glucuronide (3-Hydroxy_MDEA_Glc) (M15) [periplasm] | several | - | - | -
Glucuronate transport in via proton symport 3-Hydroxy N-Desethylamiodarone Glucuronide (3-Hydroxy_MDEA_Glc) (M15), periplasmatic | 3-Hydroxy N-Desethylamiodarone Glucuronide (3-Hydroxy_MDEA_Glc) (M15) [periplasm] + proton [periplasm] -> 3-Hydroxy N-Desethylamiodarone Glucuronide (3-Hydroxy_MDEA_Glc) (M15) [cytosol] + proton [cytosol] | several | - | - | -
beta-glucuronidase reaction product export 3-Hydroxy N-Desethylamiodarone (3-Hydroxy_MDEA) (M8), periplasmatic | 3-Hydroxy N-Desethylamiodarone (3-Hydroxy_MDEA) (M8) [cytosol] -> 3-Hydroxy N-Desethylamiodarone (3-Hydroxy_MDEA) (M8) [periplasm] | several | - | - | -
3-Hydroxy N-Desethylamiodarone (3-Hydroxy_MDEA) (M8) diffusion extracellular to periplasm | 3-Hydroxy N-Desethylamiodarone (3-Hydroxy_MDEA) (M8) [extracellular space] <-> 3-Hydroxy N-Desethylamiodarone (3-Hydroxy_MDEA) (M8) [periplasm] | several | - | - | -
3-Hydroxymorphinan O-Glucuronide diffusion extracellular to periplasm | 3-Hydroxymorphinan O-Glucuronide [extracellular space] <-> 3-Hydroxymorphinan O-Glucuronide [periplasm] | several | - | - | -
Glucuronate transport in via proton symport 3-Hydroxymorphinan O-Glucuronide, periplasmatic | 3-Hydroxymorphinan O-Glucuronide [periplasm] + proton [periplasm] -> 3-Hydroxymorphinan O-Glucuronide [cytosol] + proton [cytosol] | several | - | - | -
beta-glucuronidase reaction product export 3-Hydroxymorphinan, periplasmatic | 3-Hydroxymorphinan [cytosol] -> 3-Hydroxymorphinan [periplasm] | several | - | - | -
3-Hydroxymorphinan diffusion extracellular to periplasm | 3-Hydroxymorphinan [extracellular space] <-> 3-Hydroxymorphinan [periplasm] | several | - | - | -
4-Aminobutanoate diffusion extracellular to periplasm | 4-Aminobutanoate [extracellular space] <-> 4-Aminobutanoate [periplasm] | several | - | - | -
4-aminobutyrate reversible transport in via proton symport, irreversible, periplasmatic | 4-Aminobutanoate [periplasm] + proton [periplasm] -> 4-Aminobutanoate [cytosol] + proton [cytosol] | several | - | - | -
4-aminobutyrate/glutamate antiport, periplasmatic | 4-Aminobutanoate [cytosol] + L-glutamate [periplasm] <-> 4-Aminobutanoate [periplasm] + L-glutamate [cytosol] | several | - | - | -
4-Aminobenzoate diffusion extracellular to periplasm | 4-Aminobenzoate [extracellular space] <-> 4-Aminobenzoate [periplasm] | several | - | - | -
4-aminobenzoic acid transport via proton symport, periplasmatic | 4-Aminobenzoate [periplasm] + proton [periplasm] -> 4-Aminobenzoate [cytosol] + proton [cytosol] | several | - | - | -
4-Dehydroxytempol 1-O-Glucuronide diffusion extracellular to periplasm | 4-Dehydroxytempol 1-O-Glucuronide [extracellular space] <-> 4-Dehydroxytempol 1-O-Glucuronide [periplasm] | several | - | - | -
Glucuronate transport in via proton symport 4-Dehydroxytempol 1-O-Glucuronide, periplasmatic | 4-Dehydroxytempol 1-O-Glucuronide [periplasm] + proton [periplasm] -> 4-Dehydroxytempol 1-O-Glucuronide [cytosol] + proton [cytosol] | several | - | - | -
beta-glucuronidase reaction product export 4-Dehydroxytempol, periplasmatic | 4-Dehydroxytempol [cytosol] -> 4-Dehydroxytempol [periplasm] | several | - | - | -
4-Dehydroxytempol diffusion extracellular to periplasm | 4-Dehydroxytempol [extracellular space] <-> 4-Dehydroxytempol [periplasm] | several | - | - | -
4-OH-midazolam-glucuronide diffusion extracellular to periplasm | 4-OH-midazolam-glucuronide [extracellular space] <-> 4-OH-midazolam-glucuronide [periplasm] | several | - | - | -
Glucuronate transport in via proton symport 4-OH-midazolam-glucuronide, periplasmatic | 4-OH-midazolam-glucuronide [periplasm] + proton [periplasm] -> 4-OH-midazolam-glucuronide [cytosol] + proton [cytosol] | several | - | - | -
beta-glucuronidase reaction product export 4-OH-midazolam, periplasmatic | 4-OH-midazolam [cytosol] -> 4-OH-midazolam [periplasm] | several | - | - | -
4-OH-midazolam diffusion extracellular to periplasm | 4-OH-midazolam [extracellular space] <-> 4-OH-midazolam [periplasm] | several | - | - | -
4-Hydroxydiclofenac Glucuronide diffusion extracellular to periplasm | 4-Hydroxydiclofenac Glucuronide [extracellular space] <-> 4-Hydroxydiclofenac Glucuronide [periplasm] | several | - | - | -
Glucuronate transport in via proton symport 4-Hydroxydiclofenac Glucuronide, periplasmatic | 4-Hydroxydiclofenac Glucuronide [periplasm] + proton [periplasm] -> 4-Hydroxydiclofenac Glucuronide [cytosol] + proton [cytosol] | several | - | - | -
beta-glucuronidase reaction product export 4-Hydroxydiclofenac, periplasmatic | 4-Hydroxydiclofenac [cytosol] -> 4-Hydroxydiclofenac [periplasm] | several | - | - | -
4-Hydroxydiclofenac diffusion extracellular to periplasm | 4-Hydroxydiclofenac [extracellular space] <-> 4-Hydroxydiclofenac [periplasm] | several | - | - | -
4-Hydroxybenzyl Ketoprofen Glucuronide diffusion extracellular to periplasm | 4-Hydroxybenzyl Ketoprofen Glucuronide [extracellular space] <-> 4-Hydroxybenzyl Ketoprofen Glucuronide [periplasm] | several | - | - | -
Glucuronate transport in via proton symport 4-Hydroxybenzyl Ketoprofen Glucuronide, periplasmatic | 4-Hydroxybenzyl Ketoprofen Glucuronide [periplasm] + proton [periplasm] -> 4-Hydroxybenzyl Ketoprofen Glucuronide [cytosol] + proton [cytosol] | several | - | - | -
beta-glucuronidase reaction product export 4-Hydroxybenzyl Ketoprofen, periplasmatic | 4-Hydroxybenzyl Ketoprofen [cytosol] -> 4-Hydroxybenzyl Ketoprofen [periplasm] | several | - | - | -
4-Hydroxybenzyl Ketoprofen diffusion extracellular to periplasm | 4-Hydroxybenzyl Ketoprofen [extracellular space] <-> 4-Hydroxybenzyl Ketoprofen [periplasm] | several | - | - | -
4-Hydroxy Levamisole Glucuronide diffusion extracellular to periplasm | 4-Hydroxy Levamisole Glucuronide [extracellular space] <-> 4-Hydroxy Levamisole Glucuronide [periplasm] | several | - | - | -
Glucuronate transport in via proton symport 4-Hydroxy Levamisole Glucuronide, periplasmatic | 4-Hydroxy Levamisole Glucuronide [periplasm] + proton [periplasm] -> 4-Hydroxy Levamisole Glucuronide [cytosol] + proton [cytosol] | several | - | - | -
beta-glucuronidase reaction product export 4-Hydroxy Levamisole (M1), periplasmatic | 4-Hydroxy Levamisole (M1) [cytosol] -> 4-Hydroxy Levamisole (M1) [periplasm] | several | - | - | -
4-Hydroxy Levamisole (M1) diffusion extracellular to periplasm | 4-Hydroxy Levamisole (M1) [extracellular space] <-> 4-Hydroxy Levamisole (M1) [periplasm] | several | - | - | -
4-Hydroxymethamphetamine Glucuronide diffusion extracellular to periplasm | 4-Hydroxymethamphetamine Glucuronide [extracellular space] <-> 4-Hydroxymethamphetamine Glucuronide [periplasm] | several | - | - | -
Glucuronate transport in via proton symport 4-Hydroxymethamphetamine Glucuronide, periplasmatic | 4-Hydroxymethamphetamine Glucuronide [periplasm] + proton [periplasm] -> 4-Hydroxymethamphetamine Glucuronide [cytosol] + proton [cytosol] | several | - | - | -
beta-glucuronidase reaction product export 4-Hydroxymethamphetamine, periplasmatic | 4-Hydroxymethamphetamine [cytosol] -> 4-Hydroxymethamphetamine [periplasm] | several | - | - | -
4-Hydroxymethamphetamine diffusion extracellular to periplasm | 4-Hydroxymethamphetamine [extracellular space] <-> 4-Hydroxymethamphetamine [periplasm] | several | - | - | -
4-Hydroxypropranolol Glucuronide diffusion extracellular to periplasm | 4-Hydroxypropranolol Glucuronide [extracellular space] <-> 4-Hydroxypropranolol Glucuronide [periplasm] | several | - | - | -
Glucuronate transport in via proton symport 4-Hydroxypropranolol Glucuronide, periplasmatic | 4-Hydroxypropranolol Glucuronide [periplasm] + proton [periplasm] -> 4-Hydroxypropranolol Glucuronide [cytosol] + proton [cytosol] | several | - | - | -
beta-glucuronidase reaction product export 4-Hydroxypropanolol, periplasmatic | 4-Hydroxypropanolol [cytosol] -> 4-Hydroxypropanolol [periplasm] | several | - | - | -
4-Hydroxypropanolol diffusion extracellular to periplasm | 4-Hydroxypropanolol [extracellular space] <-> 4-Hydroxypropanolol [periplasm] | several | - | - | -
4-Hydroxy Triazolam Glucuronide diffusion extracellular to periplasm | 4-Hydroxy Triazolam Glucuronide [extracellular space] <-> 4-Hydroxy Triazolam Glucuronide [periplasm] | several | - | - | -
Glucuronate transport in via proton symport 4-Hydroxy Triazolam Glucuronide, periplasmatic | 4-Hydroxy Triazolam Glucuronide [periplasm] + proton [periplasm] -> 4-Hydroxy Triazolam Glucuronide [cytosol] + proton [cytosol] | several | - | - | -
beta-glucuronidase reaction product export 4-Hydroxytriazolam, periplasmatic | 4-Hydroxytriazolam [cytosol] -> 4-Hydroxytriazolam [periplasm] | several | - | - | -
4-Hydroxytriazolam diffusion extracellular to periplasm | 4-Hydroxytriazolam [extracellular space] <-> 4-Hydroxytriazolam [periplasm] | several | - | - | -
4-Hydroxyvoriconazole Glucuronide diffusion extracellular to periplasm | 4-Hydroxyvoriconazole Glucuronide [extracellular space] <-> 4-Hydroxyvoriconazole Glucuronide [periplasm] | several | - | - | -
Glucuronate transport in via proton symport 4-Hydroxyvoriconazole Glucuronide, periplasmatic | 4-Hydroxyvoriconazole Glucuronide [periplasm] + proton [periplasm] -> 4-Hydroxyvoriconazole Glucuronide [cytosol] + proton [cytosol] | several | - | - | -
beta-glucuronidase reaction product export 4-Hydroxyvoriconazole, periplasmatic | 4-Hydroxyvoriconazole [cytosol] -> 4-Hydroxyvoriconazole [periplasm] | several | - | - | -
4-Hydroxyvoriconazole diffusion extracellular to periplasm | 4-Hydroxyvoriconazole [extracellular space] <-> 4-Hydroxyvoriconazole [periplasm] | several | - | - | -
5-aminosalicylic acid (Mesalamine) diffusion extracellular to periplasm | 5-Aminosalicylic Acid (Mesalamine) [extracellular space] <-> 5-Aminosalicylic Acid (Mesalamine) [periplasm] | several | - | - | -
5-aminosalicylic acid permease, periplasmatic | 5-Aminosalicylic Acid (Mesalamine) [periplasm] <-> 5-Aminosalicylic Acid (Mesalamine) [cytosol] | several | - | - | -
5-Fluorouracil diffusion extracellular to periplasm | 5-Fluorouracil [extracellular space] <-> 5-Fluorouracil [periplasm] | several | - | - | -
5-Fluorouracil transport via Faciliated Diffusion, periplasmatic | 5-Fluorouracil [periplasm] <-> 5-Fluorouracil [cytosol] | several | - | - | -
5-Methyltetrahydrofolate diffusion extracellular to periplasm | 5-Methyltetrahydrofolate [extracellular space] <-> 5-Methyltetrahydrofolate [periplasm] | several | - | - | -
5-hydroxy-fluvastatin-glucuronide diffusion extracellular to periplasm | 5-hydroxy-fluvastatin-glucuronide [extracellular space] <-> 5-hydroxy-fluvastatin-glucuronide [periplasm] | several | - | - | -
Glucuronate transport in via proton symport 5-hydroxy-fluvastatin-glucuronide, periplasmatic | 5-hydroxy-fluvastatin-glucuronide [periplasm] + proton [periplasm] -> 5-hydroxy-fluvastatin-glucuronide [cytosol] + proton [cytosol] | several | - | - | -
beta-glucuronidase reaction product export 5-hydroxy-fluvastatin, periplasmatic | 5-hydroxy-fluvastatin [cytosol] -> 5-hydroxy-fluvastatin [periplasm] | several | - | - | -
5-hydroxy-fluvastatin diffusion extracellular to periplasm | 5-hydroxy-fluvastatin [extracellular space] <-> 5-hydroxy-fluvastatin [periplasm] | several | - | - | -
5-Hydroxy-Sulfapyridine-O-Glucuronide diffusion extracellular to periplasm | 5-Hydroxy-Sulfapyridine-O-Glucuronide [extracellular space] <-> 5-Hydroxy-Sulfapyridine-O-Glucuronide [periplasm] | several | - | - | -
Glucuronate transport in via proton symport 5-Hydroxy-Sulfapyridine-O-Glucuronide, periplasmatic | 5-Hydroxy-Sulfapyridine-O-Glucuronide [periplasm] + proton [periplasm] -> 5-Hydroxy-Sulfapyridine-O-Glucuronide [cytosol] + proton [cytosol] | several | - | - | -
beta-glucuronidase reaction product export 5-Hydroxy-Sulfapyridine, periplasmatic | 5-Hydroxy-Sulfapyridine [cytosol] -> 5-Hydroxy-Sulfapyridine [periplasm] | several | - | - | -
5-Hydroxy-Sulfapyridine diffusion extracellular to periplasm | 5-Hydroxy-Sulfapyridine [extracellular space] <-> 5-Hydroxy-Sulfapyridine [periplasm] | several | - | - | -
6-beta-OH-gliclazide-glucuronide diffusion extracellular to periplasm | 6-beta-OH-gliclazide-glucuronide [extracellular space] <-> 6-beta-OH-gliclazide-glucuronide [periplasm] | several | - | - | -
Glucuronate transport in via proton symport 6-beta-OH-gliclazide-glucuronide, periplasmatic | 6-beta-OH-gliclazide-glucuronide [periplasm] + proton [periplasm] -> 6-beta-OH-gliclazide-glucuronide [cytosol] + proton [cytosol] | several | - | - | -
beta-glucuronidase reaction product export 6-beta-OH-gliclazide, periplasmatic | 6-beta-OH-gliclazide [cytosol] -> 6-beta-OH-gliclazide [periplasm] | several | - | - | -
6-beta-OH-gliclazide diffusion extracellular to periplasm | 6-beta-OH-gliclazide [extracellular space] <-> 6-beta-OH-gliclazide [periplasm] | several | - | - | -
6-hydroxy-fluvastatin-glucuronide diffusion extracellular to periplasm | 6-hydroxy-fluvastatin-glucuronide [extracellular space] <-> 6-hydroxy-fluvastatin-glucuronide [periplasm] | several | - | - | -
Glucuronate transport in via proton symport 6-hydroxy-fluvastatin-glucuronide, periplasmatic | 6-hydroxy-fluvastatin-glucuronide [periplasm] + proton [periplasm] -> 6-hydroxy-fluvastatin-glucuronide [cytosol] + proton [cytosol] | several | - | - | -
beta-glucuronidase reaction product export 6-hydroxy-fluvastatin, periplasmatic | 6-hydroxy-fluvastatin [cytosol] -> 6-hydroxy-fluvastatin [periplasm] | several | - | - | -
6-hydroxy-fluvastatin diffusion extracellular to periplasm | 6-hydroxy-fluvastatin [extracellular space] <-> 6-hydroxy-fluvastatin [periplasm] | several | - | - | -
7-Aminoclonazepam diffusion extracellular to periplasm | 7-Aminoclonazepam [extracellular space] <-> 7-Aminoclonazepam [periplasm] | several | - | - | -
7-beta-OH-gliclazide-glucuronide diffusion extracellular to periplasm | 7-beta-OH-gliclazide-glucuronide [extracellular space] <-> 7-beta-OH-gliclazide-glucuronide [periplasm] | several | - | - | -
Glucuronate transport in via proton symport (in),7-beta-OH-gliclazide-glucuronide, periplasmatic | 7-beta-OH-gliclazide-glucuronide [periplasm] + proton [periplasm] -> 7-beta-OH-gliclazide-glucuronide [cytosol] + proton [cytosol] | several | - | - | -
beta-glucuronidase reaction product export,7-beta-OH-gliclazide, periplasmatic | 7-beta-OH-gliclazide [cytosol] -> 7-beta-OH-gliclazide [periplasm] | several | - | - | -
7-beta-OH-gliclazide diffusion extracellular to periplasm | 7-beta-OH-gliclazide [extracellular space] <-> 7-beta-OH-gliclazide [periplasm] | several | - | - | -
7-Dehydrochenodeoxycholate diffusion extracellular to periplasm | 7-Dehydrochenodeoxycholate [extracellular space] <-> 7-Dehydrochenodeoxycholate [periplasm] | several | - | - | -
3alpha,12alpha-Dihydroxy-7-oxo-5beta-cholanate diffusion extracellular to periplasm | 3alpha,12alpha-Dihydroxy-7-oxo-5beta-cholanate [extracellular space] <-> 3alpha,12alpha-Dihydroxy-7-oxo-5beta-cholanate [periplasm] | several | - | - | -
Bile acid transport, 7-Dehydrocholate, periplasmatic | 3alpha,12alpha-Dihydroxy-7-oxo-5beta-cholanate [periplasm] + proton [periplasm] <-> 3alpha,12alpha-Dihydroxy-7-oxo-5beta-cholanate [cytosol] + proton [cytosol] | several | - | - | -
7-hydroxy-Efavirenz Glucuronide diffusion extracellular to periplasm | 7-hydroxy-Efavirenz Glucuronide [extracellular space] <-> 7-hydroxy-Efavirenz Glucuronide [periplasm] | several | - | - | -
Glucuronate transport in via proton symport 7-hydroxy-Efavirenz Glucuronide, periplasmatic | 7-hydroxy-Efavirenz Glucuronide [periplasm] + proton [periplasm] -> 7-hydroxy-Efavirenz Glucuronide [cytosol] + proton [cytosol] | several | - | - | -
beta-glucuronidase reaction product export 7-hydroxy-Efavirenz, periplasmatic | 7-hydroxy-Efavirenz [cytosol] -> 7-hydroxy-Efavirenz [periplasm] | several | - | - | -
7-hydroxy-Efavirenz diffusion extracellular to periplasm | 7-hydroxy-Efavirenz [extracellular space] <-> 7-hydroxy-Efavirenz [periplasm] | several | - | - | -
8,14-Dihydroxyefavirenz Glucuronide diffusion extracellular to periplasm | 8,14-Dihydroxyefavirenz Glucuronide [extracellular space] <-> 8,14-Dihydroxyefavirenz Glucuronide [periplasm] | several | - | - | -
Glucuronate transport in via proton symport 8 14-Dihydroxyefavirenz Glucuronide, periplasmatic | 8,14-Dihydroxyefavirenz Glucuronide [periplasm] + proton [periplasm] -> 8,14-Dihydroxyefavirenz Glucuronide [cytosol] + proton [cytosol] | several | - | - | -
beta-glucuronidase reaction product export 8 14-Dihydroxyefavirenz, periplasmatic | 8,14-Dihydroxyefavirenz [cytosol] -> 8,14-Dihydroxyefavirenz [periplasm] | several | - | - | -
8,14-Dihydroxyefavirenz diffusion extracellular to periplasm | 8,14-Dihydroxyefavirenz [extracellular space] <-> 8,14-Dihydroxyefavirenz [periplasm] | several | - | - | -
8-hydroxy-Efavirenz Glucuronide diffusion extracellular to periplasm | 8-hydroxy-Efavirenz Glucuronide [extracellular space] <-> 8-hydroxy-Efavirenz Glucuronide [periplasm] | several | - | - | -
Glucuronate transport in via proton symport 8-hydroxy-Efavirenz Glucuronide, periplasmatic | 8-hydroxy-Efavirenz Glucuronide [periplasm] + proton [periplasm] -> 8-hydroxy-Efavirenz Glucuronide [cytosol] + proton [cytosol] | several | - | - | -
beta-glucuronidase reaction product export 8-hydroxy-Efavirenz, periplasmatic | 8-hydroxy-Efavirenz [cytosol] -> 8-hydroxy-Efavirenz [periplasm] | several | - | - | -
8-hydroxy-Efavirenz diffusion extracellular to periplasm | 8-hydroxy-Efavirenz [extracellular space] <-> 8-hydroxy-Efavirenz [periplasm] | several | - | - | -
N-Acetyl-5-Aminosalicylic Acid permease, periplasmatic | N-Acetyl-5-Aminosalicylic Acid [cytosol] <-> N-Acetyl-5-Aminosalicylic Acid [periplasm] | several | - | - | -
N-Acetyl-5-Aminosalicylic Acid diffusion extracellular to periplasm | N-Acetyl-5-Aminosalicylic Acid [extracellular space] <-> N-Acetyl-5-Aminosalicylic Acid [periplasm] | several | - | - | -
acetaldehyde diffusion extracellular to periplasm | Acetaldehyde [extracellular space] <-> Acetaldehyde [periplasm] | several | - | - | -
Acetaldehyde Reversible Transport, periplasmatic | Acetaldehyde [periplasm] <-> Acetaldehyde [cytosol] | several | - | - | -
N-acetyl-D-glucosamine diffusion extracellular to periplasm | N-acetyl-D-glucosamine [extracellular space] <-> N-acetyl-D-glucosamine [periplasm] | several | - | - | -
N-Acetyl-D-glucosamine transport via PEP:Pyr PTS, periplasmatic | N-acetyl-D-glucosamine [periplasm] + Phosphoenolpyruvate [cytosol] -> N-acetyl-D-glucosamine 6-phosphate(2-) [cytosol] + Pyruvate [cytosol] | several | - | - | -
N-Acetylisoniazid permease, periplasmatic | N-Acetylisoniazid [cytosol] <-> N-Acetylisoniazid [periplasm] | several | - | - | -
N-Acetylisoniazid diffusion extracellular to periplasm | N-Acetylisoniazid [extracellular space] <-> N-Acetylisoniazid [periplasm] | several | - | - | -
Acetaminophen glucuronide diffusion extracellular to periplasm | Acetaminophen glucuronide [extracellular space] <-> Acetaminophen glucuronide [periplasm] | several | - | - | -
Glucuronate transport in via proton symport Acetaminophen glucuronide, periplasmatic | Acetaminophen glucuronide [periplasm] + proton [periplasm] -> Acetaminophen glucuronide [cytosol] + proton [cytosol] | several | - | - | -
Acetaminophen Glucuronide diffusion extracellular to periplasm | Acetaminophen Glucuronide [extracellular space] <-> Acetaminophen Glucuronide [periplasm] | several | - | - | -
Glucuronate transport in via proton symport Acetaminophen Glucuronide, periplasmatic | Acetaminophen Glucuronide [periplasm] + proton [periplasm] -> Acetaminophen Glucuronide [cytosol] + proton [cytosol] | several | - | - | -
beta-glucuronidase reaction product export Acetaminophen, periplasmatic | acetaminophen/ paracetamol [cytosol] -> acetaminophen/ paracetamol [periplasm] | several | - | - | -
acetaminophen/ paracetamol diffusion extracellular to periplasm | acetaminophen/ paracetamol [extracellular space] <-> acetaminophen/ paracetamol [periplasm] | several | - | - | -
Acetyl 4-Aminobenzoylglycine Glucuronide diffusion extracellular to periplasm | Acetyl 4-Aminobenzoylglycine Glucuronide [extracellular space] <-> Acetyl 4-Aminobenzoylglycine Glucuronide [periplasm] | several | - | - | -
Glucuronate transport in via proton symport Acetyl 4-Aminobenzoylglycine Glucuronide, periplasmatic | Acetyl 4-Aminobenzoylglycine Glucuronide [periplasm] + proton [periplasm] -> Acetyl 4-Aminobenzoylglycine Glucuronide [cytosol] + proton [cytosol] | several | - | - | -
beta-glucuronidase reaction product export Acetyl 4-Aminobenzoylglycine, periplasmatic | Acetyl 4-Aminobenzoylglycine [cytosol] -> Acetyl 4-Aminobenzoylglycine [periplasm] | several | - | - | -
Acetyl 4-Aminobenzoylglycine diffusion extracellular to periplasm | Acetyl 4-Aminobenzoylglycine [extracellular space] <-> Acetyl 4-Aminobenzoylglycine [periplasm] | several | - | - | -
acetate diffusion extracellular to periplasm | Acetate [extracellular space] <-> Acetate [periplasm] | several | - | - | -
acetate transporter, periplasmatic | Acetate [periplasm] <-> Acetate [cytosol] | several | - | - | -
Adenosine diffusion extracellular to periplasm | Adenosine [extracellular space] <-> Adenosine [periplasm] | several | - | - | -
Adenosine Transport Cnt3, periplasmatic | Adenosine [periplasm] + proton [periplasm] <-> Adenosine [cytosol] + proton [cytosol] | several | - | - | -
Adenosylcobalamin diffusion extracellular to periplasm | Adenosylcobalamin [extracellular space] <-> Adenosylcobalamin [periplasm] | several | - | - | -
Adenosylcobalamin transport via ABC system, periplasmatic | Adenosylcobalamin [periplasm] + ATP [cytosol] + Water [cytosol] -> Adenosylcobalamin [cytosol] + ADP [cytosol] + proton [cytosol] + hydrogenphosphate [cytosol] | several | - | - | -
Release of B12 by SIMPle Diffusion, periplasmatic | Adenosylcobalamin [cytosol] -> Adenosylcobalamin [periplasm] | several | - | - | -
2-Oxoglutarate diffusion extracellular to periplasm | 2-Oxoglutarate [extracellular space] <-> 2-Oxoglutarate [periplasm] | several | - | - | -
2-oxoglutarate reversible transport via symport, periplasmatic | 2-Oxoglutarate [periplasm] + proton [periplasm] <-> 2-Oxoglutarate [cytosol] + proton [cytosol] | several | - | - | -
L-alanyl-L-aspartate diffusion extracellular to periplasm | L-alanyl-L-aspartate [extracellular space] <-> L-alanyl-L-aspartate [periplasm] | several | - | - | -
L-alanyl-L-aspartate transport via ABC system, periplasmatic | L-alanyl-L-aspartate [periplasm] + ATP [cytosol] + Water [cytosol] -> ADP [cytosol] + L-alanyl-L-aspartate [cytosol] + proton [cytosol] + hydrogenphosphate [cytosol] | several | - | - | -
L-alanyl-L-glutamine diffusion extracellular to periplasm | L-alanyl-L-glutamine [extracellular space] <-> L-alanyl-L-glutamine [periplasm] | several | - | - | -
L-alanyl-L-glutamine transport via ABC system, periplasmatic | L-alanyl-L-glutamine [periplasm] + ATP [cytosol] + Water [cytosol] -> ADP [cytosol] + L-alanyl-L-glutamine [cytosol] + proton [cytosol] + hydrogenphosphate [cytosol] | several | - | - | -

Subsystem: Transport, periplasmatic